blankName (saracardoso/Metabolic_Models): genome-scale metabolic model of Homo sapiens
File SMC10_SMC10-T_Proliferative CD4 Tcells.xml.gz in the GitHub repository saracardoso/Metabolic_Models.

The model has 11894 reactions, 7131 metabolites and 3052 genes. Metabolites by compartment: cytosol 2708, extracellular 1599, mitochondria 817, endoplasmic reticulum 783, peroxisome 422, lysosome 395, Golgi apparatus 286, nucleus 120, inner mitochondria 1.

Subsystems (reactions, genes):
- Transport reactions: 4034, 586
- Exchange/demand reactions: 1497, 0
- Drug metabolism: 572, 55
- Fatty acid oxidation: 455, 65
- Peptide metabolism: 242, 0
- Bile acid biosynthesis: 230, 97
- Formation and hydrolysis of cholesterol esters: 173, 4
- Leukotriene metabolism: 169, 205
- Carnitine shuttle (endoplasmic reticular): 131, 7
- Xenobiotics metabolism: 122, 98
- Sphingolipid metabolism: 120, 134
- Nucleotide metabolism: 118, 159
- Arachidonic acid metabolism: 118, 107
- Carnitine shuttle (mitochondrial): 112, 8
- Phenylalanine, tyrosine and tryptophan biosynthesis: 106, 109
- Purine metabolism: 104, 138
- Glycerophospholipid metabolism: 94, 109
- Inositol phosphate metabolism: 87, 108
- N-glycan metabolism: 84, 69
- Keratan sulfate degradation: 76, 13
- Omega-3 fatty acid metabolism: 75, 53
- Glycerolipid metabolism: 74, 66
- Pyrimidine metabolism: 73, 75
- Steroid metabolism: 73, 92
- Fatty acid activation (cytosolic): 67, 17
- Arginine and proline metabolism: 65, 53
- Glycine, serine and threonine metabolism: 63, 50
- Retinol metabolism: 63, 99
- Fatty acid biosynthesis: 62, 22
- Acyl-CoA hydrolysis: 62, 8
- Estrogen metabolism: 62, 71
- Folate metabolism: 62, 18
- Prostaglandin biosynthesis: 61, 39
- Beta oxidation of even-chain fatty acids (mitochondrial): 59, 13
- Keratan sulfate biosynthesis: 59, 22
- Cholesterol metabolism: 57, 31
- Carnitine shuttle (cytosolic): 56, 3
- Fatty acid activation (endoplasmic reticular): 55, 11
- Tyrosine metabolism: 53, 40
- Miscellaneous: 53, 68
- Valine, leucine, and isoleucine metabolism: 52, 48
- Beta oxidation of even-chain fatty acids (peroxisomal): 50, 9
- Blood group biosynthesis: 49, 16
- Tricarboxylic acid cycle and glyoxylate/dicarboxylate metabolism: 47, 53
- Chondroitin / heparan sulfate biosynthesis: 45, 44
- Vitamin E metabolism: 45, 55
- Chondroitin sulfate degradation: 44, 17
- Glycolysis / Gluconeogenesis: 40, 81
- Cysteine and methionine metabolism: 40, 39
- Glycosphingolipid biosynthesis-lacto and neolacto series: 40, 25
- Omega-6 fatty acid metabolism: 39, 38
- Starch and sucrose metabolism: 38, 31
- Beta oxidation of unsaturated fatty acids (n-9) (peroxisomal): 38, 9
- Beta oxidation of odd-chain fatty acids (mitochondrial): 38, 12
- Alanine, aspartate and glutamate metabolism: 37, 37
- Lysine metabolism: 37, 46
- Protein degradation: 35, 21
- Pyruvate metabolism: 33, 47
- Bile acid recycling: 33, 16
- Amino sugar and nucleotide sugar metabolism: 32, 31
- Fatty acid biosynthesis (unsaturated): 32, 15
- Glycosphingolipid biosynthesis-ganglio series: 32, 24
- Nicotinate and nicotinamide metabolism: 32, 48
- Fatty acid biosynthesis (even-chain): 30, 6
- Eicosanoid metabolism: 30, 32
- Heparan sulfate degradation: 30, 13
- Pentose phosphate pathway: 29, 29
- Fatty acid biosynthesis (odd-chain): 29, 1
- Linoleate metabolism: 29, 61
- Androgen metabolism: 29, 23
- Glycosylphosphatidylinositol (GPI)-anchor biosynthesis: 29, 25
- Vitamin D metabolism: 28, 10
- Cholesterol biosynthesis 1 (Bloch pathway): 27, 21
- Biopterin metabolism: 27, 12
- Pool reactions: 25, 19
- Protein assembly: 24, 13
- Beta oxidation of poly-unsaturated fatty acids (mitochondrial): 22, 11
- Galactose metabolism: 21, 29
- Propanoate metabolism: 21, 45
- Acylglycerides metabolism: 21, 39
- Beta oxidation of phytanic acid (peroxisomal): 21, 24
- Beta oxidation of unsaturated fatty acids (n-9) (mitochondrial): 21, 14
- Glycosphingolipid metabolism: 21, 78
- Isolated: 21, 474
- Aminoacyl-tRNA biosynthesis: 20, 20
- Fatty acid elongation (even-chain): 20, 15
- O-glycan metabolism: 19, 33
- Beta oxidation of di-unsaturated fatty acids (n-6) (peroxisomal): 19, 11
- Beta oxidation of di-unsaturated fatty acids (n-6) (mitochondrial): 19, 16
- Pantothenate and CoA biosynthesis: 19, 15
- Porphyrin metabolism: 18, 18
- Fructose and mannose metabolism: 17, 27
- Glutathione metabolism: 17, 33
- Beta oxidation of unsaturated fatty acids (n-7) (mitochondrial): 17, 14
- Cholesterol biosynthesis 3 (Kandustch-Russell pathway): 16, 9
- Pentose and glucuronate interconversions: 15, 13
- Histidine metabolism: 15, 45
- Tryptophan metabolism: 14, 19
- Biotin metabolism: 14, 4
- Beta-alanine metabolism: 13, 19
- Beta oxidation of branched-chain fatty acids (mitochondrial): 13, 10
- Serotonin and melatonin biosynthesis: 13, 29
- Metabolism of other amino acids: 12, 9
- Fatty acid elongation (odd-chain): 12, 15
- Fatty acid desaturation (even-chain): 12, 6
- Dietary fiber binding: 12, 0
- Glucocorticoid biosynthesis: 11, 8
- Ascorbate and aldarate metabolism: 11, 8
- Vitamin B6 metabolism: 11, 8
- Oxidative phosphorylation: 10, 100
- ROS detoxification: 10, 4
- Terpenoid backbone biosynthesis: 10, 8
- Glycosphingolipid biosynthesis-globo series: 10, 13
- Ubiquinone synthesis: 10, 3
- Artificial reactions: 9, 0
- Protein modification: 8, 205
- Sulfur metabolism: 8, 7
- C5-branched dibasic acid metabolism: 8, 3
- Carnitine shuttle (peroxisomal): 8, 7
- Beta oxidation of unsaturated fatty acids (n-7) (peroxisomal): 8, 9
- Ether lipid metabolism: 8, 40
- Phosphatidylinositol phosphate metabolism: 8, 9
- Butanoate metabolism: 7, 18
- Riboflavin metabolism: 6, 13
- Thiamine metabolism: 6, 3
- Vitamin A metabolism: 6, 7
- Phenylalanine metabolism: 6, 3
- Cholesterol biosynthesis 2: 4, 3
- Heme synthesis: 4, 2
- Vitamin B12 metabolism: 3, 2
- Heme degradation: 3, 3
- CoA synthesis: 3, 1
- Fatty acid desaturation (odd-chain): 2, 2
- Urea cycle: 2, 1
- Hippurate metabolism: 2, 0
- Lipoic acid metabolism: 1, 1
- Beta oxidation of odd-chain fatty acids (peroxisomal): 1, 0
- Vitamin C metabolism: 1, 0
- Vitamin B2 metabolism: 1, 1
- CoA catabolism: 1, 0

Biomass reaction Protein pool for biomass reaction: 0.0721 glycyl-tRNA(gly) + 0.0801 L-alanyl-tRNA(ala) + 0.0512 L-arginyl-tRNA(arg) + 0.0375 L-asparaginyl-tRNA(asn) + 0.0556 L-aspartyl-tRNA(asp) + 0.0183 L-cysteinyl-tRNA(cys) + 0.0428 L-glutaminyl-tRNA(gln) + 0.0783 L-glutamyl-tRNA(glu) + 0.0228 L-histidyl-tRNA(his) + 0.0442 L-isoleucyl-tRNA(ile) + 0.0911 L-leucyl-tRNA(leu) + 0.0719 L-lysyl-tRNA(lys) + 0.0222 L-methionyl-tRNA(met) + 0.0368 L-phenylalanyl-tRNA(phe) + 0.051 L-prolyl-tRNA(pro) + 0.0661 L-seryl-tRNA(ser) + 0.0535 L-threonyl-tRNA(thr) + 0.0098 L-tryptophanyl-tRNA(trp) + 0.0281 L-tyrosyl-tRNA(tyr) + 0.0667 L-valyl-tRNA(val) => 0.0801 tRNA(ala) + 0.0512 tRNA(arg) + 0.0375 tRNA(asn) + 0.0556 tRNA(asp) + 0.0183 tRNA(cys) + 0.0428 tRNA(gln) + 0.0783 tRNA(glu) + 0.0721 tRNA(gly) + 0.0228 tRNA(his) + 0.0442 tRNA(ile) + 0.0911 tRNA(leu) + 0.0719 tRNA(lys) + 0.0222 tRNA(met) + 0.0368 tRNA(phe) + 0.051 tRNA(pro) + 0.0661 tRNA(ser) + 0.0535 tRNA(thr) + 0.0098 tRNA(trp) + 0.0281 tRNA(tyr) + 0.0667 tRNA(val) + protein pool biomass

Biomass reaction Lipid pool for biomass reaction: 0.1155 cholesterol + 0.0115 cholesterol-ester pool + 0.0205 CL pool + 0.5029 PC-LD pool + 0.1905 PE-LD pool + 0.0692 PI pool + 0.019 PS-LD pool + 0.0613 SM pool + 0.0096 PG-CL pool => lipid pool biomass